SRR9274708.asm1 (Gibbons-Lab/2021_microbiome_course_data): Fructose and mannose metabolism
Organism: an organism or community that the file does not name
5 reactions and 3 genes.
The model file names no subsystems; reactions are grouped by the subsystem or pathway that their identifiers have in BiGG, VMH, KEGG or MetaCyc, so a group may be only a fragment of its pathway.

reaction | equation | compartment | EC | gene rule | PMID
A6PAG | ATP + D-Galactose → ADP + D-Galactose 6-phosphate + H+ | cytosol | - | k141_41_34 | -
A6PAG2 | ATP + Beta D-Galactose → ADP + D-Galactose 6-phosphate + H+ | cytosol | - | k141_41_34 | -
ABFPT2 | ATP + Beta-D-fructose → ADP + D-Fructose 6-phosphate + H+ | cytosol | - | - | -
D Fructose 1 phosphate D glyceraldehyde 3 phosphate lyase | D-Fructose 1-phosphate ⇌ Dihydroxyacetone phosphate + D-Glyceraldehyde | cytosol | 4.1.2.13 | k141_5_71 | -
D sorbitol dehydrogenase  D fructose producing | NAD+ + D-Sorbitol → D-Fructose + H+ + NADH | cytosol | 1.1.1.14, 1.1.1.15 | k141_17_194 | -